One subsystem of AGORA2 Streptococcus pneumoniae BS457, a genome-scale metabolic model of Streptococcus pneumoniae BS457, version 2.01: 7 reactions and 2 genes.

reaction | equation | compartment | EC | gene rule | PMID
Ferrochelatase, Cytosol | Fe2+ + Protoporphyrin → 2 H+ + Protoheme | cytosol | - | CGSSPBS457_RS17225 | -
glutamate-1-semialdehyde aminotransferase | L-Glutamate 1-semialdehyde ⇌ 5-Amino-4-oxopentanoate | cytosol | 5.4.3.8 | - | -
Porphobilinogen Synthase | 2 5-Amino-4-oxopentanoate → 2 H2O + H+ + Porphobilinogen | cytosol | 4.2.1.24 | - | -
Hydroxymethylbilane Synthase | H2O + 4 Porphobilinogen → Hydroxymethylbilane + 4 Ammonium | cytosol | 2.5.1.61, 4.3.1.8 | - | -
Uroporphyrinogen-Iii Synthase | Hydroxymethylbilane → H2O + Uroporphyrinogen III | cytosol | 4.2.1.75 | - | -
Uroporphyrinogen Decarboxylase (Uroporphyrinogen Iii) | 4 H+ + Uroporphyrinogen III → 4 CO2 + Coproporphyrinogen III | cytosol | 4.1.1.37 | - | -
Coproporphyrinogen Oxidase (O2 Required) | Coproporphyrinogen III + 2 H+ + O2 → 2 CO2 + 2 H2O + Protoporphyrinogen IX | cytosol | 1.3.3.3 | CGSSPBS457_RS14300 | -

Genes: CGSSPBS457_RS14300, CGSSPBS457_RS17225

Subsystem: Heme synthesis